One subsystem of SRR9206030.asm1 (Gibbons-Lab/2021_microbiome_course_data), a genome-scale metabolic model of an organism or community that the file does not name: 203 reactions and 84 genes (part 2 of 2).
The model file names no subsystems; reactions are grouped by the subsystem or pathway that their identifiers have in BiGG, VMH, KEGG or MetaCyc, so a group may be only a fragment of its pathway.

- ATP [cytosol] + H2O [cytosol] + Phosphatidylethanolamine (didodecanoyl, n-C12:0) [cytosol] → ADP [cytosol] + H+ [cytosol] + Phosphatidylethanolamine (didodecanoyl, n-C12:0) [periplasm] + Phosphate [cytosol]. Phosphatidylethanolamine transport via ABC system (n-C12:0, periplasm), encoded by k141_120_76.
- ATP [cytosol] + H2O [cytosol] + Phosphatidylethanolamine (ditetradecanoyl, n-C14:0) [cytosol] → ADP [cytosol] + H+ [cytosol] + Phosphatidylethanolamine (ditetradecanoyl, n-C14:0) [periplasm] + Phosphate [cytosol]. Phosphatidylethanolamine transport via ABC system (n-C14:0, periplasm), encoded by k141_120_76.
- ATP [cytosol] + H2O [cytosol] + Phosphatidylethanolamine (ditetradec-7-enoyl, n-C14:1) [cytosol] → ADP [cytosol] + H+ [cytosol] + Phosphatidylethanolamine (ditetradec-7-enoyl, n-C14:1) [periplasm] + Phosphate [cytosol]. Phosphatidylethanolamine transport via ABC system (n-C14:1, periplasm), encoded by k141_120_76.
- ATP [cytosol] + H2O [cytosol] + Phosphatidylethanolamine (dihexadecanoyl, n-C16:0) [cytosol] → ADP [cytosol] + H+ [cytosol] + Phosphatidylethanolamine (dihexadecanoyl, n-C16:0) [periplasm] + Phosphate [cytosol]. Phosphatidylethanolamine transport via ABC system (n-C16:0, periplasm), encoded by k141_120_76.
- ATP [cytosol] + H2O [cytosol] + Phosphatidylethanolamine (dihexadec-9enoyl, n-C16:1) [cytosol] → ADP [cytosol] + H+ [cytosol] + Phosphatidylethanolamine (dihexadec-9enoyl, n-C16:1) [periplasm] + Phosphate [cytosol]. Phosphatidylethanolamine transport via ABC system (n-C16:1, periplasm), encoded by k141_120_76.
- ATP [cytosol] + H2O [cytosol] + Phosphatidylethanolamine (dioctadecanoyl, n-C18:0) [cytosol] → ADP [cytosol] + H+ [cytosol] + Phosphatidylethanolamine (dioctadecanoyl, n-C18:0) [periplasm] + Phosphate [cytosol]. Phosphatidylethanolamine transport via ABC system (n-C18:0, periplasm), encoded by k141_120_76.
- ATP [cytosol] + H2O [cytosol] + Phosphatidylethanolamine (dioctadec-11-enoyl, n-C18:1) [cytosol] → ADP [cytosol] + H+ [cytosol] + Phosphatidylethanolamine (dioctadec-11-enoyl, n-C18:1) [periplasm] + Phosphate [cytosol]. Phosphatidylethanolamine transport via ABC system (n-C18:1, periplasm), encoded by k141_120_76.
- ATP [cytosol] + H2O [cytosol] + Phosphatidylglycerol (didodecanoyl, n-C12:0) [cytosol] → ADP [cytosol] + H+ [cytosol] + Phosphatidylglycerol (didodecanoyl, n-C12:0) [periplasm] + Phosphate [cytosol]. Phosphatidylglycerol transport via ABC system (n-C12:0, periplasm), encoded by k141_120_76.
- ATP [cytosol] + H2O [cytosol] + Phosphatidylglycerol (ditetradecanoyl, n-C14:0) [cytosol] → ADP [cytosol] + H+ [cytosol] + Phosphatidylglycerol (ditetradecanoyl, n-C14:0) [periplasm] + Phosphate [cytosol]. Phosphatidylglycerol transport via ABC system (n-C14:0, periplasm), encoded by k141_120_76.
- ATP [cytosol] + H2O [cytosol] + Phosphatidylglycerol (ditetradec-7-enoyl, n-C14:1) [cytosol] → ADP [cytosol] + H+ [cytosol] + Phosphatidylglycerol (ditetradec-7-enoyl, n-C14:1) [periplasm] + Phosphate [cytosol]. Phosphatidylglycerol transport via ABC system (n-C14:1, periplasm), encoded by k141_120_76.
- ATP [cytosol] + H2O [cytosol] + Phosphatidylglycerol (dihexadecanoyl, n-C16:0) [cytosol] → ADP [cytosol] + H+ [cytosol] + Phosphatidylglycerol (dihexadecanoyl, n-C16:0) [periplasm] + Phosphate [cytosol]. Phosphatidylglycerol transport via ABC system (n-C16:0, periplasm), encoded by k141_120_76.
- ATP [cytosol] + H2O [cytosol] + Phosphatidylglycerol (dihexadec-9-enoyl, n-C16:1) [cytosol] → ADP [cytosol] + H+ [cytosol] + Phosphatidylglycerol (dihexadec-9-enoyl, n-C16:1) [periplasm] + Phosphate [cytosol]. Phosphatidylglycerol transport via ABC system (n-C16:1, periplasm), encoded by k141_120_76.
- ATP [cytosol] + H2O [cytosol] + Phosphatidylglycerol (dioctadecanoyl, n-C18:0) [cytosol] → ADP [cytosol] + H+ [cytosol] + Phosphatidylglycerol (dioctadecanoyl, n-C18:0) [periplasm] + Phosphate [cytosol]. Phosphatidylglycerol transport via ABC system (n-C18:0, periplasm), encoded by k141_120_76.
- ATP [cytosol] + H2O [cytosol] + Phosphatidylglycerol (dioctadec-11-enoyl, n-C18:1) [cytosol] → ADP [cytosol] + H+ [cytosol] + Phosphatidylglycerol (dioctadec-11-enoyl, n-C18:1) [periplasm] + Phosphate [cytosol]. Phosphatidylglycerol transport via ABC system (n-C18:1, periplasm), encoded by k141_120_76.
- ATP [cytosol] + H2O [cytosol] + Phosphatidylglycerophosphate (didodecanoyl, n-C12:0) [cytosol] → ADP [cytosol] + H+ [cytosol] + Phosphatidylglycerophosphate (didodecanoyl, n-C12:0) [periplasm] + Phosphate [cytosol]. Phosphatidylglycerophosphate transport via ABC system (n-C12:0, periplasm), encoded by k141_120_76.
- ATP [cytosol] + H2O [cytosol] + Phosphatidylglycerophosphate (ditetradecanoyl, n-C14:0) [cytosol] → ADP [cytosol] + H+ [cytosol] + Phosphatidylglycerophosphate (ditetradecanoyl, n-C14:0) [periplasm] + Phosphate [cytosol]. Phosphatidylglycerophosphate transport via ABC system (n-C14:0, periplasm), encoded by k141_120_76.
- ATP [cytosol] + H2O [cytosol] + Phosphatidylglycerophosphate (ditetradec-7-enoyl, n-C14:1) [cytosol] → ADP [cytosol] + H+ [cytosol] + Phosphatidylglycerophosphate (ditetradec-7-enoyl, n-C14:1) [periplasm] + Phosphate [cytosol]. Phosphatidylglycerophosphate transport via ABC system (n-C14:1, periplasm), encoded by k141_120_76.
- ATP [cytosol] + H2O [cytosol] + Phosphatidylglycerophosphate (dihexadecanoyl, n-C16:0) [cytosol] → ADP [cytosol] + H+ [cytosol] + Phosphatidylglycerophosphate (dihexadecanoyl, n-C16:0) [periplasm] + Phosphate [cytosol]. Phosphatidylglycerophosphate transport via ABC system (n-C16:0, periplasm), encoded by k141_120_76.
- ATP [cytosol] + H2O [cytosol] + Phosphatidylglycerophosphate (dihexadec-9-enoyl, n-C16:1) [cytosol] → ADP [cytosol] + H+ [cytosol] + Phosphatidylglycerophosphate (dihexadec-9-enoyl, n-C16:1) [periplasm] + Phosphate [cytosol]. Phosphatidylglycerophosphate transport via ABC system (n-C16:1, periplasm), encoded by k141_120_76.
- ATP [cytosol] + H2O [cytosol] + Phosphatidylglycerophosphate (dioctadecanoyl, n-C18:0) [cytosol] → ADP [cytosol] + H+ [cytosol] + Phosphatidylglycerophosphate (dioctadecanoyl, n-C18:0) [periplasm] + Phosphate [cytosol]. Phosphatidylglycerophosphate transport via ABC system (n-C18:0, periplasm), encoded by k141_120_76.
- ATP [cytosol] + H2O [cytosol] + Phosphatidylglycerophosphate (dioctadec-11-enoyl, n-C18:1) [cytosol] → ADP [cytosol] + H+ [cytosol] + Phosphatidylglycerophosphate (dioctadec-11-enoyl, n-C18:1) [periplasm] + Phosphate [cytosol]. Phosphatidylglycerophosphate transport via ABC system (n-C18:1, periplasm), encoded by k141_120_76.
- 3 Sodium [periplasm] + Phosphate [periplasm] → 3 Sodium [cytosol] + Phosphate [cytosol]. Phosphate transport in via three Na+ symporter (periplasm), encoded by k141_65_111.
- H2O [cytosol] + Diphosphate [cytosol] → H+ [periplasm] + 2 Phosphate [cytosol]. Inorganic diphosphatase (one proton translocation) (periplasm) (EC 3.6.1.1), encoded by k141_120_106.
- H+ [periplasm] + 1-Propanol [periplasm] → H+ [cytosol] + 1-Propanol [cytosol]. Propanol transport in via proton symport (periplasm), no gene assigned.
- ATP [cytosol] + H2O [cytosol] + L-Prolinylglycine [periplasm] → ADP [cytosol] + H+ [cytosol] + Phosphate [cytosol] + L-Prolinylglycine [cytosol]. L-Prolinylglycine (Pro-Gly) transport via ABC system (periplasm), encoded by k141_81_299.
- ATP [cytosol] + H2O [cytosol] + L-Proline [periplasm] → ADP [cytosol] + H+ [cytosol] + Phosphate [cytosol] + L-Proline [cytosol]. L-proline transport via ABC system (periplasm), encoded by k141_65_77 or k141_70_52 or k141_86_9 or (k141_86_10 and k141_86_9).
- ATP [cytosol] + H2O [cytosol] + Putrescine [periplasm] → ADP [cytosol] + H+ [cytosol] + Phosphate [cytosol] + Putrescine [cytosol]. Putrescine transport via ABC system (periplasm) (EC 3.6.3.31), encoded by k141_94_11 or k141_94_13 or (k141_86_200 and k141_94_13) or (k141_94_11 and k141_94_12) or (k141_94_11 and k141_94_13) or (k141_120_100 and k141_94_12 and k141_94_13) or (k141_86_200 and k141_94_12 and k141_94_13) or (k141_94_11 and k141_94_12 and k141_94_13).
- P-methyltoluene [periplasm] → P-methyltoluene [cytosol]. P methyltoluene passive diffusion, no gene assigned.
- 3 Hydroxy 10 phenyldecanoic acid [periplasm] ⇌ 3 Hydroxy 10 phenyldecanoic acid [cytosol]. R 3 Hydroxyphenyl acid transport diffusion C100   periplasm, no gene assigned.
- 3 Hydroxyphenylbutanoic acid [periplasm] ⇌ 3 Hydroxyphenylbutanoic acid [cytosol]. R 3 Hydroxyphenyl acid transport diffusion C40   periplasm, no gene assigned.
- 3 Hydroxy 5 phenylpentanoic acic [periplasm] ⇌ 3 Hydroxy 5 phenylpentanoic acic [cytosol]. R 3 Hydroxyphenyl acid transport diffusion C50   periplasm, no gene assigned.
- 3 Hydroxy 7 phenylheptanoic acid [periplasm] ⇌ 3 Hydroxy 7 phenylheptanoic acid [cytosol]. R 3 Hydroxyphenyl acid transport diffusion C70   periplasm, no gene assigned.
- 3 Hydroxy 8 phenyloctanoic acid [periplasm] ⇌ 3 Hydroxy 8 phenyloctanoic acid [cytosol]. R 3 Hydroxyphenyl acid transport diffusion C80   periplasm, no gene assigned.
- 3 Hydroxy 9 phenylnonanoic acid [periplasm] ⇌ 3 Hydroxy 9 phenylnonanoic acid [cytosol]. R 3 Hydroxyphenyl acid transport diffusion C90   periplasm, no gene assigned.
- ATP [cytosol] + H2O [cytosol] + D-Ribose [periplasm] → ADP [cytosol] + H+ [cytosol] + Phosphate [cytosol] + D-Ribose [cytosol]. D-ribose transport via ABC system (periplasm) (EC 3.6.3.17), encoded by k141_24_159 or k141_26_155.
- H+ [periplasm] + L-Rhamnose [periplasm] → H+ [cytosol] + L-Rhamnose [cytosol]. L-rhamnose transport via proton symport (periplasm), encoded by k141_73_33.
- ATP [cytosol] + H2O [cytosol] + Salmochelin-S4 [cytosol] → ADP [cytosol] + H+ [cytosol] + Phosphate [cytosol] + Salmochelin-S4 [periplasm]. Salmochelin S4 transport via ABC system periplasm, encoded by k141_120_76.
- ATP [cytosol] + H2O [cytosol] + Sulfite [periplasm] → ADP [cytosol] + H+ [cytosol] + Phosphate [cytosol] + Sulfite [cytosol]. Sulfite transport via ABC system (periplasm), encoded by k141_61_4 or k141_86_200.
- Sodium [periplasm] + Sulfate [periplasm] → Sodium [cytosol] + Sulfate [cytosol]. Sulfate transport via sodium symport, encoded by k141_94_106.
- 3 H+ [periplasm] + D-tartrate [periplasm] → 3 H+ [cytosol] + D-tartrate [cytosol]. D-tartrate transport via proton symport (3 H) (periplasm), encoded by k141_14_85.
- H+ [periplasm] + Thymidine [periplasm] → H+ [cytosol] + Thymidine [cytosol]. Thymidine transport in via proton symport (periplasm), encoded by k141_98_65.
- ATP [cytosol] + H2O [cytosol] + L-Threonine [periplasm] → ADP [cytosol] + H+ [cytosol] + Phosphate [cytosol] + L-Threonine [cytosol]. L-threonine transport via ABC system (periplasm), encoded by k141_61_2 or (k141_24_159 and k141_61_2).
- 2 4 6 Trinitrotoluene [periplasm] → 2 4 6 Trinitrotoluene [cytosol]. Trinitrotoluene transport via diffusion  periplasm to cytosol  irreversible, no gene assigned.
- Toluene [periplasm] → Toluene [cytosol]. Toluene transport via diffusion, no gene assigned.
- Phosphoenolpyruvate [cytosol] + Trehalose [periplasm] → Pyruvate [cytosol] + Alpha,alpha'-Trehalose 6-phosphate [cytosol]. Trehalose transport via PEP:Pyr PTS (periplasm) (EC 2.7.1.69), encoded by k141_24_69.
- H+ [periplasm] + Tetracycline [periplasm] → H+ [cytosol] + Tetracycline [cytosol]. Tetracycline transport, no gene assigned.
- Urea [periplasm] ⇌ Urea [cytosol]. Urea transport via facilitate diffusion (periplasm), encoded by k141_18_45 or k141_19_39.
- H+ [periplasm] + Uridine [periplasm] → H+ [cytosol] + Uridine [cytosol]. Uridine transport in via proton symport (periplasm), encoded by k141_98_65.
- ATP [cytosol] + H2O [cytosol] + L-Valine [periplasm] → ADP [cytosol] + H+ [cytosol] + Phosphate [cytosol] + L-Valine [cytosol]. L-valine transport via ABC system (periplasm), encoded by k141_61_2 or k141_65_77 or k141_86_110 or (k141_24_159 and k141_61_2) or (k141_61_2 and k141_70_52).
- H+ [periplasm] + Xanthine [periplasm] → H+ [cytosol] + Xanthine [cytosol]. Xanthine transport in via proton symport (periplasm), encoded by k141_46_44 or k141_87_90.
- H+ [periplasm] + Xanthosine [periplasm] → H+ [cytosol] + Xanthosine [cytosol]. Xanthosine transport via proton symport (periplasm), encoded by k141_98_65.
- H+ [periplasm] + D-Xylose [periplasm] → H+ [cytosol] + D-Xylose [cytosol]. D-xylose transport in via proton symport (periplasm), encoded by k141_17_1 or k141_32_46.
- ATP [cytosol] + H2O [cytosol] + (2R,4S)-2-methyl-2,3,3,4-tetrahydroxytetrahydrofuran [periplasm] → ADP [cytosol] + H+ [cytosol] + (2R,4S)-2-methyl-2,3,3,4-tetrahydroxytetrahydrofuran [cytosol] + Phosphate [cytosol]. Autoinducer-2 ABC transporter, encoded by k141_24_159.
- (2R,4S)-2-methyl-2,3,3,4-tetrahydroxytetrahydrofuran [cytosol] → (2R,4S)-2-methyl-2,3,3,4-tetrahydroxytetrahydrofuran [periplasm]. Quorum signal AI-2 exporter, no gene assigned.
- L-Arabinose [periplasm] + ATP [cytosol] + H2O [cytosol] → ADP [cytosol] + L-Arabinose [cytosol] + H+ [cytosol] + Phosphate [cytosol]. L-arabinose transport via ABC system (periplasm) (EC 3.6.3.17), encoded by k141_26_155.
- L-Arabinose [cytosol] + H+ [periplasm] → L-Arabinose [periplasm] + H+ [cytosol]. L-arabinose transport via proton antiport (periplasm), encoded by k141_81_173.
- L-Arabinose [periplasm] + H+ [periplasm] → L-Arabinose [cytosol] + H+ [cytosol]. L-arabinose transport via proton symport (periplasm), encoded by k141_76_94.
- L-Arginine [periplasm] + ATP [cytosol] + H2O [cytosol] → ADP [cytosol] + L-Arginine [cytosol] + H+ [cytosol] + Phosphate [cytosol]. L-arginine transport via ABC system (periplasm) (EC 3.6.3.21), encoded by k141_34_60 or k141_65_77.
- L-Arginine [cytosol] + H+ [periplasm] → L-Arginine [periplasm] + H+ [cytosol]. L-arginine transport out via proton antiport (cytoplasm to periplasm), no gene assigned.
- Arsenate [periplasm] + H+ [periplasm] → Arsenate [cytosol] + H+ [cytosol]. Arsenate reversible transport via symport (periplasm), encoded by k141_28_72.
- Arsenate [cytosol] + Sodium [periplasm] → Arsenate [periplasm] + Sodium [cytosol]. Arsenate transporter via sodium antiport (periplasm), encoded by k141_14_87.
- 1,5-Diaminopentane [cytosol] + H+ [periplasm] + L-Lysine [periplasm] → 1,5-Diaminopentane [periplasm] + H+ [cytosol] + L-Lysine [cytosol]. Lysine/Cadaverine antiporter (periplasm), no gene assigned.
- H+ [periplasm] + L-Lysine [cytosol] → H+ [cytosol] + L-Lysine [periplasm]. L-lysine transport out via proton antiport (cytoplasm to periplasm), encoded by k141_15_28.
- Cadmium [cytosol] + H+ [periplasm] + Potassium [periplasm] → Cadmium [periplasm] + H+ [cytosol] + Potassium [cytosol]. Cadmium (Cd+2) transport out via proton antiport (periplasm), encoded by k141_74_261 or (k141_26_153 and k141_46_38).
- Potassium [cytosol] + Ammonium [periplasm] → Potassium [periplasm] + Ammonium [cytosol]. Ammonium transport out via K+ antiport (periplasm), encoded by k141_94_113.
- Co2+ [cytosol] + H+ [periplasm] + Potassium [periplasm] → Co2+ [periplasm] + H+ [cytosol] + Potassium [cytosol]. Cobalt transport out via proton antiporter (periplasm), encoded by k141_74_261 or (k141_26_153 and k141_46_38).
- Fe2+ [cytosol] + H+ [periplasm] + Potassium [periplasm] → Fe2+ [periplasm] + H+ [cytosol] + Potassium [cytosol]. Iron(II) transport out via antiport (periplasm), encoded by k141_74_261 or (k141_26_153 and k141_46_38).
- Fe2+ [periplasm] + GTP [cytosol] + H2O [cytosol] → Fe2+ [cytosol] + GDP [cytosol] + H+ [cytosol] + Phosphate [cytosol]. Iron (II) transport via ABC system (GTP) (periplasm), encoded by k141_86_156.
- ATP [cytosol] + H2O [cytosol] + Potassium [periplasm] → ADP [cytosol] + H+ [periplasm] + Potassium [cytosol] + Phosphate [cytosol]. H+/K+ gastric/non-gastric P-ATPase and ABC ATPase (periplasm) (EC 3.6.3.10, 3.6.3.12), encoded by k141_59_2 and k141_59_3 and k141_59_4.
- H+ [periplasm] + Potassium [periplasm] + Nickel [cytosol] → H+ [cytosol] + Potassium [cytosol] + Nickel [periplasm]. Nickel transport out via antiport (periplasm), encoded by k141_74_261 or (k141_26_153 and k141_46_38).
- H+ [periplasm] + Potassium [periplasm] + Zinc [cytosol] → H+ [cytosol] + Potassium [cytosol] + Zinc [periplasm]. Zinc transport out via antiport (periplasm), encoded by k141_74_261 or (k141_26_153 and k141_46_38).
- ATP [cytosol] + Chromate [periplasm] + H2O [cytosol] → ADP [cytosol] + Chromate [cytosol] + H+ [cytosol] + Phosphate [cytosol]. Chromate transport via ABC system (periplasm), encoded by k141_61_4 or k141_86_200.
- Chromate [cytosol] + H+ [periplasm] → Chromate [periplasm] + H+ [cytosol]. Chromate transport out via proton antiport (cytoplasm to periplasm), encoded by k141_14_36 and k141_86_32.
- ATP [cytosol] + L-Cysteine [cytosol] + H2O [cytosol] → ADP [cytosol] + L-Cysteine [periplasm] + H+ [cytosol] + Phosphate [cytosol]. L-cysteine export via ABC system (cytoplasm to periplasm) (EC 3.6.3.21), encoded by k141_26_19 or k141_94_74.
- ATP [cytosol] + L-Cysteine [periplasm] + H2O [cytosol] → ADP [cytosol] + L-Cysteine [cytosol] + H+ [cytosol] + Phosphate [cytosol]. L-cysteine uptake via ABC system (periplasm) (EC 3.6.3.21), encoded by k141_120_100.
- D Arabinose [periplasm] + H+ [periplasm] → D Arabinose [cytosol] + H+ [cytosol]. D-arabinose transport via proton symport (periplasm), encoded by k141_76_94.
- D Arabinose [cytosol] + H+ [periplasm] → D Arabinose [periplasm] + H+ [cytosol]. D-arabinose transport via proton antiport (periplasm), encoded by k141_81_173.
- ATP [cytosol] + Glycine betaine [periplasm] + H2O [cytosol] → ADP [cytosol] + Glycine betaine [cytosol] + H+ [cytosol] + Phosphate [cytosol]. Glycine betaine transport via ABC system (periplasm), encoded by k141_86_9 or (k141_86_10 and k141_86_9) or (k141_86_10 and k141_86_11 and k141_86_9).
- Glycine betaine [cytosol] + H+ [periplasm] → Glycine betaine [periplasm] + H+ [cytosol]. Glycine betaine transport via proton antiport (periplasm), no gene assigned.
- Glycine [periplasm] + Sodium [periplasm] → Glycine [cytosol] + Sodium [cytosol]. Glycine transport in via sodium symport (periplasm), encoded by k141_87_93.
- Glycine [cytosol] ⇌ Glycine [periplasm]. Glycine transport via facillitated diffusion, encoded by k141_19_39.
- Guanosine [periplasm] + H+ [periplasm] → Guanosine [cytosol] + H+ [cytosol]. Guanosine transport in via proton symport (periplasm), encoded by k141_98_65.
- Guanosine [cytosol] + H+ [periplasm] → Guanosine [periplasm] + H+ [cytosol]. Guanosine transport out via proton antiport (periplasm), encoded by k141_121_54.
- H+ [periplasm] + Inosine [periplasm] → H+ [cytosol] + Inosine [cytosol]. Inosine transport in via proton symport (periplasm), encoded by k141_98_65.
- H+ [periplasm] + Inosine [cytosol] → H+ [cytosol] + Inosine [periplasm]. Inosine transport out via proton antiport (perisplasm), encoded by k141_121_54.
- H+ [periplasm] + Melibiose [periplasm] → H+ [cytosol] + Melibiose [cytosol]. Melibiose transport in via symport (periplasm), encoded by k141_32_46 or k141_86_106.
- H+ [periplasm] + Melibiose [cytosol] → H+ [cytosol] + Melibiose [periplasm]. Melibiose transport in via antiport (periplasm), encoded by k141_81_173.
- Manganese [cytosol] → Manganese [periplasm]. Manganese transport in via permease (no H+), encoded by k141_28_149.
- H+ [periplasm] + Manganese [periplasm] → H+ [cytosol] + Manganese [cytosol]. Manganese (Mn+2) transport in via proton symport (periplasm), encoded by k141_24_85 or k141_81_23.
- ATP [cytosol] + H2O [cytosol] + Protoheme [periplasm] → ADP [cytosol] + H+ [cytosol] + Protoheme [cytosol] + Phosphate [cytosol]. Protoheme transport via ABC system  periplasm to cytosol, encoded by k141_27_21 and k141_70_198.
- ATP [cytosol] + H2O [cytosol] + Protoheme [cytosol] → ADP [cytosol] + H+ [cytosol] + Protoheme [periplasm] + Phosphate [cytosol]. Protoheme transport via ABC system (periplasm) (EC 3.6.3.41), encoded by k141_86_110.
- ATP [cytosol] + H2O [cytosol] + Spermidine [periplasm] → ADP [cytosol] + H+ [cytosol] + Phosphate [cytosol] + Spermidine [cytosol]. Spermidine transport via ABC system (periplasm) (EC 3.6.3.31), encoded by k141_94_11 or (k141_94_11 and k141_94_12) or (k141_94_11 and k141_94_12 and k141_94_13).
- H+ [periplasm] + Spermidine [cytosol] → H+ [cytosol] + Spermidine [periplasm]. Spermidine transport out via proton antiport (periplasm), no gene assigned.
- H+ [periplasm] + Uracil [periplasm] → H+ [cytosol] + Uracil [cytosol]. Uracil transport in via proton symport (periplasm), encoded by k141_46_44 or k141_87_90.
- Uracil [cytosol] → Uracil [periplasm]. Uracil export via facillitated diffusion (periplasm), no gene assigned.

Subsystem: Transport, Inner Membrane